SRR9275484.asm1 (Gibbons-Lab/2021_microbiome_course_data): Butanoate metabolism
Organism: an organism or community that the file does not name
17 reactions and 18 genes.
The model file names no subsystems; reactions are grouped by the subsystem or pathway that their identifiers have in BiGG, VMH, KEGG or MetaCyc, so a group may be only a fragment of its pathway.

reaction | equation | compartment | EC | gene rule | PMID
Alcohol dehydrogenase (butanol) NADP depnedent | Butanol + NADP+ => Butanal + H+ + NADPH | cytosol | 1.1.1.-, 1.1.1.1, 1.1.1.188, 1.1.1.2, 1.1.1.21 | k141_22_69 | -
Butanol synthase | Butanal + H+ + NADH <=> 1-Butanol + NAD+ | cytosol | 1.1.1.- | k141_114_11 or k141_22_69 or k141_22_79 or k141_70_127 | -
Butanol synthase (NADPH) | Butanal + H+ + NADPH => 1-Butanol + NADP+ | cytosol | 1.1.1.-, 1.1.1.1, 1.1.1.188, 1.1.1.2, 1.1.1.21 | k141_22_69 | -
3-HYDROXYBUTYRATE-DEHYDROGENASE-RXN | (R)-3-Hydroxybutanoate + NAD+ <=> Acetoacetate + H+ + NADH | cytosol | 1.1.1.30 | k141_110_18 or k141_15_70 or k141_73_70 | -
R R  butanediol dehydrogenase | R R 2 3 Butanediol + NAD+ <=> R Acetoin + H+ + NADH | cytosol | 1.1.1.4 | k141_15_67 or k141_74_12 | -
Acetoin dehydrogenase | R Acetoin + NAD+ => Diacetyl + H+ + NADH | cytosol | 1.1.1.303 | k141_15_70 | -
ACTD_1 | Diacetyl + NADH + H+ => R Acetoin + NAD+ | cytosol | - | k141_31_31 | -
SAOR | Diacetyl + NADH + H+ => S-acetoin + NAD+ | cytosol | - | k141_31_31 | -
AAAN | Acetaldehyde + Acetyl-CoA + H+ + NADH <=> S-acetoin + CoA + NAD+ | cytosol | - | k141_73_67 | -
Butyrate kinase | ATP + Butyrate (n-C4:0) <=> ADP + Butanoyl phosphate | cytosol | 2.7.2.7 | k141_10_77 | -
Phosphate butyryltransferase | Butanoyl-CoA + Phosphate <=> Butanoyl phosphate + CoA | cytosol | 2.3.1.19 | k141_10_78 or k141_112_61 | -
HCO3 equilibration reaction | CO2 + H2O <=> H+ + Bicarbonate | cytosol | 4.2.1.1 | k141_73_37 or k141_77_3 (can also be spontaneous) | -
HMGL_2 | Hydroxymethylglutaryl CoA => Acetoacetate + Acetyl-CoA | cytosol | - | k141_70_158 | -
T2ECR | Crotonoyl-CoA + H+ + NADPH => Butanoyl-CoA + NADP+ | cytosol | - | k141_77_17 | -
BNOCA | Butanoyl-CoA + H+ + NADPH => Butanal + CoA + NADP+ | cytosol | - | k141_22_69 | -
Butyryl-coA reductase (NADH) | Butanoyl-CoA + H+ + NADH => Butanal + CoA + NAD+ | cytosol | 1.2.1.10, 1.2.1.57, 1.2.1.87 | k141_22_69 | -
VACOAI_2 | 4 H+ + Vinylacetyl-CoA <=> Crotonyl-CoA | cytosol | - | - | -